# Glyoxylate and dicarboxylate metabolism - Klebsiella pneumoniae CG43
KEGG pathway kpi00630
Organism: Klebsiella pneumoniae CG43 (Prokaryotes > Bacteria > Enterobacteria > Klebsiella)
The steps and any description are KEGG's general ones. This genome's genes are matched to them by orthology.
Class: Metabolism > Carbohydrate metabolism

Glyoxylate cycle (module M00012, complete in this genome)
Step 1: Acetyl-CoA + Oxaloacetate <=> Citrate. Citrate + CoA <=> Acetyl-CoA + H2O + Oxaloacetate (R00351, EC 2.3.3.1). Catalysed by citrate synthase: gltA (D364_02510), gltA (D364_03810).
Step 2: Citrate <=> cis-Aconitate. Citrate <=> cis-Aconitate + H2O (R01325, EC 4.2.1.3). Catalysed by aconitate hydratase: D364_06615; aconitate hydratase 2 / 2-methylisocitrate dehydratase: D364_00580.
Step 3: cis-Aconitate <=> Isocitrate. Isocitrate <=> cis-Aconitate + H2O (R01900, EC 4.2.1.3). Catalysed by aconitate hydratase: D364_06615; aconitate hydratase 2 / 2-methylisocitrate dehydratase: D364_00580.
Step 4: Isocitrate => Glyoxylate. Isocitrate <=> Succinate + Glyoxylate (R00479, EC 4.1.3.1). Catalysed by isocitrate/methylisocitrate lyase: D364_22390.
Step 5: Acetyl-CoA + Glyoxylate <=> (S)-Malate. (S)-Malate + CoA <=> Acetyl-CoA + H2O + Glyoxylate (R00472, EC 2.3.3.9). Catalysed by malate synthase: D364_22385.
Step 6: (S)-Malate <=> Oxaloacetate. (S)-Malate + NAD+ <=> Oxaloacetate + NADH + H+ (R00342, EC 1.1.1.37). Catalysed by malate dehydrogenase: D364_18655.

Further reactions
- Acetyl-CoA => Acetoacetyl-CoA. 2 Acetyl-CoA <=> CoA + Acetoacetyl-CoA (R00238, EC 2.3.1.9). Catalysed by acetyl-CoA C-acetyltransferase: D364_08675, D364_10550, D364_16595.
- 2-Phosphoglycolate => Glycolate. 2-Phosphoglycolate + H2O <=> Glycolate + Orthophosphate (R01334, EC 3.1.3.18). Catalysed by phosphoglycolate phosphatase: D364_19220.
- Hydrogen peroxide => Oxygen. 2 Hydrogen peroxide <=> Oxygen + 2 H2O (R00009, EC 1.11.1.6). Catalysed by catalase: katE (D364_06405).
- Glyoxylate + L-Glutamate => 2-Oxoglutarate + Glycine. Glycine + 2-Oxoglutarate <=> Glyoxylate + L-Glutamate (R00372, EC 2.6.1.-). Catalysed by 2-aminoadipate transaminase: D364_17590.
- Glyoxylate => Glycine. L-Alanine + Glyoxylate <=> Pyruvate + Glycine (R00369, EC 2.6.1.-). Catalysed by 2-aminoadipate transaminase: D364_17590.
- Glycine => L-Serine. 5,10-Methylenetetrahydrofolate + Glycine + H2O <=> Tetrahydrofolate + L-Serine (R00945, EC 2.1.2.1). Catalysed by glycine hydroxymethyltransferase: D364_14765.
- Hydroxypyruvate => D-Glycerate. D-Glycerate + NAD+ <=> Hydroxypyruvate + NADH + H+ (R01388, EC 1.1.1.81). Catalysed by glyoxylate/hydroxypyruvate/2-ketogluconate reductase: D364_20015; glyoxylate/hydroxypyruvate reductase: ghrA (D364_05490), D364_15185.
- Hydroxypyruvate => D-Glycerate. D-Glycerate + NADP+ <=> Hydroxypyruvate + NADPH + H+ (R01392, EC 1.1.1.79, 1.1.1.81). Catalysed by glyoxylate/hydroxypyruvate/2-ketogluconate reductase: D364_20015; glyoxylate/hydroxypyruvate reductase: ghrA, D364_15185.
- Glycine => Ammonia. Glycine + Tetrahydrofolate + NAD+ <=> 5,10-Methylenetetrahydrofolate + Ammonia + CO2 + NADH + H+ (R01221, EC 1.4.1.27). Catalysed by glycine cleavage system P protein (glycine dehydrogenase): D364_17190; dihydrolipoyl dehydrogenase: D364_00560, D364_01315; glycine cleavage system T protein (aminomethyltransferase): gcvT (D364_17200); glycine cleavage system H protein: D364_17195.
- Formate <=> CO2. Formate + NAD+ <=> H+ + CO2 + NADH (R00519, EC 1.17.1.9). Catalysed by formate dehydrogenase major subunit: D364_21380, D364_21385; formate dehydrogenase iron-sulfur subunit: D364_21375; formate dehydrogenase subunit gamma: D364_21370.
- Glycolaldehyde <=> Glycolate. Glycolaldehyde + NAD+ + H2O <=> Glycolate + NADH + H+ (R01333, EC 1.2.1.21). Catalysed by lactaldehyde dehydrogenase / glycolaldehyde dehydrogenase: D364_07360.
- Glycolate <=> Glyoxylate. Glycolate + NADP+ <=> Glyoxylate + NADPH + H+ (R00465, EC 1.1.1.79). Catalysed by glyoxylate/hydroxypyruvate/2-ketogluconate reductase: D364_20015; glyoxylate/hydroxypyruvate reductase: ghrA, D364_15185.
- L-Glutamate => L-Glutamine. ATP + L-Glutamate + Ammonia <=> ADP + Orthophosphate + L-Glutamine (R00253, EC 6.3.1.2). Catalysed by glutamine synthetase: glnA (D364_21320).
- D-Glycerate <=> 2-Hydroxy-3-oxopropanoate. D-Glycerate + NAD+ <=> 2-Hydroxy-3-oxopropanoate + NADH + H+ (R01745, EC 1.1.1.60). Catalysed by 2-hydroxy-3-oxopropionate reductase: garR (D364_18230).
- D-Glycerate <=> 2-Hydroxy-3-oxopropanoate. D-Glycerate + NADP+ <=> 2-Hydroxy-3-oxopropanoate + NADPH + H+ (R01747, EC 1.1.1.60). Catalysed by 2-hydroxy-3-oxopropionate reductase: garR.
- D-Glycerate => 2-Phospho-D-glycerate. D-Glycerate + ATP <=> 2-Phospho-D-glycerate + ADP (R08572, EC 2.7.1.165). Catalysed by glycerate 2-kinase: D364_08655, D364_15950, D364_18225; glycerate 2-kinase: D364_06515.
- Acetate => Acetyl-CoA. ATP + Acetate + CoA <=> AMP + Diphosphate + Acetyl-CoA (R00235, EC 6.2.1.1). Catalysed by acetyl-CoA synthetase: D364_22805.
- 4-Hydroxy-2-oxoglutarate <=> Pyruvate + Glyoxylate (R00470, EC 4.1.3.42). Catalysed by 2-dehydro-3-deoxyphosphogluconate aldolase / (4S)-4-hydroxy-2-oxoglutarate aldolase: D364_12025.
- N-Formylderivatives => Formate. 10-Formyltetrahydrofolate + H2O <=> Formate + Tetrahydrofolate (R00944, EC 3.5.1.10). Catalysed by formyltetrahydrofolate deformylase: D364_11290.
- Ethylene glycol <=> Glycolaldehyde. Ethylene glycol + NAD+ <=> Glycolaldehyde + NADH + H+ (R01781, EC 1.1.1.77). Catalysed by lactaldehyde reductase: D364_16065.
- meso-Tartaric acid <=> 2-Hydroxy-3-oxosuccinate. meso-Tartaric acid + NAD+ <=> 2-Hydroxy-3-oxosuccinate + NADH + H+ (R02545, EC 1.1.1.93). Catalysed by tartrate dehydrogenase/decarboxylase / D-malate dehydrogenase: D364_05280, D364_06510.
- (R,R)-Tartaric acid <=> 2-Hydroxy-3-oxosuccinate. (R,R)-Tartaric acid + NAD+ <=> 2-Hydroxy-3-oxosuccinate + NADH + H+ (R06180, EC 1.1.1.93). Catalysed by tartrate dehydrogenase/decarboxylase / D-malate dehydrogenase: D364_05280, D364_06510.

Compounds on the reference map, across all species
Oxygen; CO2; Ammonia; Pyruvate; Acetyl-CoA; L-Glutamate; 2-Oxoglutarate; Hydrogen peroxide; Acetate; Oxaloacetate; Glycine; Succinate; Glyoxylate; Formate; L-Glutamine; L-Serine; Succinyl-CoA; Propanoyl-CoA; Glycerone phosphate; Butanoyl-CoA; (S)-Malate; Citrate; Glycolate; Hydroxypyruvate; 3-Phospho-D-glycerate; Oxalate; D-Glycerate; Glycolaldehyde; Isocitrate; Oxalyl-CoA; Acetoacetyl-CoA; cis-Aconitate; meso-Tartaric acid; 2-Phospho-D-glycerate; (S)-Methylmalonyl-CoA; Formyl-CoA; Crotonoyl-CoA; Pentanoyl-CoA; (R,R)-Tartaric acid; Dihydroxyfumarate; 2-Phosphoglycolate; 4-Hydroxy-2-oxoglutarate; 2-Hydroxy-3-oxopropanoate; D-Ribulose 1,5-bisphosphate; (R)-Methylmalonyl-CoA; Ethylene glycol; Mesaconate; 3-Ethylmalate; 3-Oxalomalate; 3-Propylmalate; Formyl phosphate; 2-Hydroxy-3-oxoadipate; 2-Hydroxy-3-oxosuccinate; trans-2,3-Epoxysuccinate; (R)-3-Hydroxybutanoyl-CoA; L-threo-3-Methylaspartate; L-Malyl-CoA; L-erythro-3-Methylmalyl-CoA; 2-Methylfumaryl-CoA; N-Formylderivatives; (2S)-Ethylmalonyl-CoA; (2S)-Methylsuccinyl-CoA; (2R)-Ethylmalonyl-CoA; D-Ribulose 1-phosphate

Modules complete in this genome
- Glyoxylate cycle (M00012)
- Glycine cleavage system (M00621)

Related pathways
- Glycolysis / Gluconeogenesis; Citrate cycle (TCA cycle); Pentose phosphate pathway; Ascorbate and aldarate metabolism; Fatty acid degradation; Purine metabolism; Alanine, aspartate and glutamate metabolism; Glycine, serine and threonine metabolism; Pyruvate metabolism; Carbon fixation by Calvin cycle; Vitamin B6 metabolism; Nitrogen metabolism
